A KEGG organism pathway
Organism: Escherichia coli O7:K1 IAI39 (ExPEC) (Prokaryotes > Bacteria > Enterobacteria > Escherichia)
Genes are placed on KEGG's reference pathway by orthology. The organism may not use every step.

Reaction sequence 1
1. L-Glutamate => 4-Aminobutanoate. L-Glutamate <=> 4-Aminobutanoate + CO2 (R00261, EC 4.1.1.15). Catalysed by glutamate decarboxylase: gadB (ECIAI39_1758), gadA (ECIAI39_4020).
2. 4-Aminobutanoate <=> Succinate semialdehyde. 4-Aminobutanoate + 2-Oxoglutarate <=> Succinate semialdehyde + L-Glutamate (R01648, EC 2.6.1.19). Catalysed by 4-aminobutyrate aminotransferase: puuE (ECIAI39_1653); 4-aminobutyrate aminotransferase / (S)-3-amino-2-methylpropionate transaminase / 5-aminovalerate transaminase: gabT (ECIAI39_2848).
3. Succinate semialdehyde => Succinate. Succinate semialdehyde + NAD+ + H2O <=> Succinate + NADH + H+ (R00713, EC 1.2.1.16, 1.2.1.24). Catalysed by succinate-semialdehyde dehydrogenase / glutarate-semialdehyde dehydrogenase: gabD (ECIAI39_2847); succinate-semialdehyde dehydrogenase: yneI (ECIAI39_1789). Alternatively: Succinate semialdehyde + NADP+ + H2O <=> Succinate + NADPH + H+ (R00714, EC 1.2.1.16, 1.2.1.79). Catalysed by succinate-semialdehyde dehydrogenase / glutarate-semialdehyde dehydrogenase: gabD; succinate-semialdehyde dehydrogenase: yneI.

Further reactions
  Acetyl-CoA <=> Acetoacetyl-CoA. 2 Acetyl-CoA <=> CoA + Acetoacetyl-CoA (R00238, EC 2.3.1.9). Catalysed by acetyl-CoA C-acetyltransferase: atoB (ECIAI39_2362), yqeF (ECIAI39_3264).
  Acetoacetyl-CoA <=> Acetoacetate. Acetoacetyl-CoA + Acetate <=> Acetoacetate + Acetyl-CoA (R01359, EC 2.8.3.8). Catalysed by acetate CoA/acetoacetate CoA-transferase alpha subunit: atoD (ECIAI39_2359); acetate CoA/acetoacetate CoA-transferase beta subunit: atoA (ECIAI39_2360); acetate CoA-transferase: ydiF (ECIAI39_1364).
  Succinate <=> Fumarate. Quinone + Succinate <=> Hydroquinone + Fumarate (R02164, EC 1.3.5.1). Catalysed by succinate dehydrogenase flavoprotein subunit: sdhA (ECIAI39_0681); succinate dehydrogenase iron-sulfur subunit: sdhB (ECIAI39_0682); succinate dehydrogenase cytochrome b subunit: sdhC (ECIAI39_0679); succinate dehydrogenase membrane anchor subunit: sdhD (ECIAI39_0680); succinate dehydrogenase flavoprotein subunit: frdA (ECIAI39_4621); succinate dehydrogenase iron-sulfur subunit: frdB (ECIAI39_4620); succinate dehydrogenase subunit C: frdC (ECIAI39_4619); succinate dehydrogenase subunit D: frdD (ECIAI39_4618).
  (R)-Malate <=> Pyruvate. (R)-Malate + NAD+ <=> Pyruvate + CO2 + NADH + H+ (R00215, EC 1.1.1.83). Catalysed by tartrate dehydrogenase/decarboxylase / D-malate dehydrogenase: yeaU (ECIAI39_1253).
  Pyruvate => Acetyl-CoA. Acetyl-CoA + Formate <=> CoA + Pyruvate (R00212, EC 2.3.1.54). Catalysed by formate C-acetyltransferase: pflB (ECIAI39_2245), tdcE (ECIAI39_3615).
  Pyruvate => (S)-2-Acetolactate. (S)-2-Acetolactate + CO2 <=> 2 Pyruvate (R00226, EC 2.2.1.6). Catalysed by acetolactate synthase I/II/III large subunit: ilvI (ECIAI39_0081), ilvG (ECIAI39_3018), ilvB (ECIAI39_4273); acetolactate synthase I/III small subunit: ilvH (ECIAI39_0082), ilvN (ECIAI39_4272); acetolactate synthase II small subunit: ilvM (ECIAI39_3017).
  Pyruvate => Acetyl-CoA. 2 Reduced ferredoxin + Acetyl-CoA + CO2 + 2 H+ <=> 2 Oxidized ferredoxin + Pyruvate + CoA (R01196, EC 1.2.7.1). Catalysed by pyruvate-ferredoxin/flavodoxin oxidoreductase: ydbK (ECIAI39_1698).
  Butanal => Butanoyl-CoA. Butanal + CoA + NAD+ <=> Butanoyl-CoA + NADH + H+ (R01172, EC 1.2.1.10). Catalysed by acetaldehyde dehydrogenase / alcohol dehydrogenase: adhE (ECIAI39_1575); acetaldehyde dehydrogenase: mhpF (ECIAI39_0327).
  Butanoyl-CoA <=> Butanoic acid. Butanoyl-CoA + Acetate <=> Butanoic acid + Acetyl-CoA (R01179, EC 2.8.3.8). Catalysed by acetate CoA/acetoacetate CoA-transferase alpha subunit: atoD; acetate CoA/acetoacetate CoA-transferase beta subunit: atoA; acetate CoA-transferase: ydiF.
  Crotonoyl-CoA <=> (S)-3-Hydroxybutanoyl-CoA. (S)-3-Hydroxybutanoyl-CoA <=> Crotonoyl-CoA + H2O (R03026, EC 4.2.1.150, 4.2.1.17). Catalysed by short-chain-enoyl-CoA hydratase: ECIAI39_4672; 3-hydroxyacyl-CoA dehydrogenase / enoyl-CoA hydratase / 3-hydroxybutyryl-CoA epimerase: yfcX (ECIAI39_2493); 3-hydroxyacyl-CoA dehydrogenase / enoyl-CoA hydratase / 3-hydroxybutyryl-CoA epimerase / enoyl-CoA isomerase: fadB (ECIAI39_3149).
  (S)-3-Hydroxybutanoyl-CoA <=> Acetoacetyl-CoA. (S)-3-Hydroxybutanoyl-CoA + NAD+ <=> Acetoacetyl-CoA + NADH + H+ (R01975, EC 1.1.1.35). Catalysed by 3-hydroxyacyl-CoA dehydrogenase / enoyl-CoA hydratase / 3-hydroxybutyryl-CoA epimerase: yfcX; 3-hydroxyacyl-CoA dehydrogenase / enoyl-CoA hydratase / 3-hydroxybutyryl-CoA epimerase / enoyl-CoA isomerase: fadB.
  (S)-3-Hydroxybutanoyl-CoA <=> (R)-3-Hydroxybutanoyl-CoA (R03276, EC 5.1.2.3). Catalysed by 3-hydroxyacyl-CoA dehydrogenase / enoyl-CoA hydratase / 3-hydroxybutyryl-CoA epimerase: yfcX; 3-hydroxyacyl-CoA dehydrogenase / enoyl-CoA hydratase / 3-hydroxybutyryl-CoA epimerase / enoyl-CoA isomerase: fadB.
  4-Hydroxybutanoic acid <=> Succinate semialdehyde. 4-Hydroxybutanoic acid + NAD+ <=> Succinate semialdehyde + NADH + H+ (R01644, EC 1.1.1.61). Catalysed by 4-hydroxybutyrate dehydrogenase / sulfolactaldehyde 3-reductase: yihU (ECIAI39_3118).

The pathway described above: Butanoate metabolism - Escherichia coli O7:K1 IAI39 (ExPEC)
KEGG pathway ect00650
Class: Metabolism > Carbohydrate metabolism

Modules complete in this genome
  GABA (gamma-Aminobutyrate) shunt (M00027)
